One subsystem of AGORA2 Helicobacter pylori CCHI 33, a genome-scale metabolic model of Helicobacter pylori CCHI 33, version 2.01: 10 reactions and 8 genes.
Reactions are grouped by the subsystem they have in other AGORA2 strains.

1. 5-Hydroxyisourate amidohydrolase
   5-Hydroxyisourate + H2O <-> 5-Hydroxy-2-oxo-4-ureido-2,5-dihydro-1H-imidazole-5-carboxylate + H+  (cytoplasm)
   Genes: WP_000406671.1 or A608_RS06030 or A608_RS04090

2. Purine nucleoside:orthophosphate ribosyltransferase
   Nebularine + phosphate <-> Purine + alpha-D-Ribose 1-phosphate  (cytoplasm)
   Genes: WP_000725471.1 or WP_000187722.1

3. Purine-Nucleoside Phosphorylase (Guanosine), EC 2.4.2.1, 2.4.2.15
   Guanosine + phosphate <-> Guanine + alpha-D-Ribose 1-phosphate  (cytoplasm)
   Genes: A608_RS08575 or WP_000187722.1 or WP_000725471.1
   Rhea 13236; KEGG R02147; MetaNetX MNXR103345

4. Purine-Nucleoside Phosphorylase (Deoxyguanosine), EC 2.4.2.1, 2.4.2.4
   Deoxyguanosine + phosphate <-> 2-Deoxy-D-ribose 1-phosphate + Guanine  (cytoplasm)
   Genes: A608_RS08575 or WP_000187722.1 or WP_000725471.1
   Rhea 27741; KEGG R01969; MetaNetX MNXR103346

5. Purine-Nucleoside Phosphorylase (Deoxyadenosine), EC 2.4.2.1
   2-deoxyadenosine + phosphate <-> 2-Deoxy-D-ribose 1-phosphate + Adenine  (cytoplasm)
   Genes: A608_RS08575 or WP_000187722.1 or WP_000725471.1
   Rhea 27745; KEGG R02557; MetaNetX MNXR103344

6. Purine-Nucleoside Phosphorylase (Deoxyinosine), EC 2.4.2.1, 2.4.2.4
   Deoxyinosine + phosphate <-> 2-Deoxy-D-ribose 1-phosphate + Hypoxanthine  (cytoplasm)
   Genes: A608_RS08575 or WP_000187722.1 or WP_000725471.1
   Rhea 27753; KEGG R02748; MetaNetX MNXR103348

7. Purine-Nucleoside Phosphorylase (Inosine), EC 2.4.2.1, 2.4.2.15
   Inosine + phosphate <-> Hypoxanthine + alpha-D-Ribose 1-phosphate  (cytoplasm)
   Genes: A608_RS08575 or WP_000187722.1 or WP_000725471.1
   Rhea 27649; KEGG R01863; MetaNetX MNXR103347

8. 5-Ureido-4-imidazole carboxylate hydrolase
   5-Ureido-4-imidazole carboxylate + H2O + 2 H+ <-> 4-Amino-5-imidazolecarboxylic acid + CO2 + Ammonium  (cytoplasm)
   Genes: A608_RS03000

9. Ureidoglycine aminohydrolase, EC 3.5.3.26
   H2O + Ureidoglycine <-> Ammonium + (-)-Ureidoglycolate  (cytoplasm)
   Genes: A608_RS03000
   MetaNetX MNXR84385

10. Xanthine phosphoribosyltransferase, reversible, EC 2.4.2.22, 2.4.2.8
   Diphosphate + Xanthosine 5-phosphate <-> 5-Phospho-alpha-D-ribose 1-diphosphate + Xanthine  (cytoplasm)
   Genes: A608_RS06785
   MetaNetX MNXR70076

Genes: WP_000406671.1, A608_RS06030, A608_RS04090, WP_000725471.1, WP_000187722.1, A608_RS08575, A608_RS03000, A608_RS06785

Subsystem: Purine catabolism